Fructose and mannose metabolism in Methanocaldococcus fervens (strain DSM 4213 / JCM 157852 / AG86)
Subsystem of Path2Models BMID000000141546, a genome-scale metabolic model of Methanocaldococcus fervens (strain DSM 4213 / JCM 157852 / AG86). It holds 10 reactions and 11 genes.
The model assigns no subsystems; reactions are grouped by the KEGG pathway of their KEGG reaction, so a group may be only a fragment of its pathway. Arrows are two-way because the pipeline did not curate directions.

1. D-fructose-1,6-bisphosphate D-glyceraldehyde-3-phosphate-lyase (glycerone-phosphate-forming), EC 4.1.2.13
   D-fructofuranose 1,6-bisphosphate(4-) ⇌ D-glyceraldehyde 3-phosphate + glycerone phosphate  (intracellular)
   Genes: fbp [Mefer_0560] or MEFER_RS03310 [Mefer_0658] or MEFER_RS06040 [Mefer_1187] or MetaCyc_GHUI_672_MONOMER or MetaCyc_GHUI_1228_MONOMER

2. D-glyceraldehyde-3-phosphate aldose-ketose-isomerase, EC 5.3.1.1
   glycerone phosphate ⇌ D-glyceraldehyde 3-phosphate  (intracellular)
   Genes: tpiA [Mefer_1530] or MetaCyc_GHUI_1575_MONOMER

3. D-Fructose 1-phosphate D-glyceraldehyde-3-phosphate-lyase, EC 4.1.2.13
   D-glyceraldehyde + glycerone phosphate ⇌ D-fructofuranose 1-phosphate(2-)  (intracellular)
   Genes: fbp [Mefer_0560] or MEFER_RS03310 [Mefer_0658] or MEFER_RS06040 [Mefer_1187] or MetaCyc_GHUI_672_MONOMER or MetaCyc_GHUI_1228_MONOMER

4. L-Fuculose-1-phosphate lactaldehyde-lyase, EC 4.1.2.17
   (S)-lactaldehyde + glycerone phosphate ⇌ L-fuculose 1-phosphate(2-)  (intracellular)
   Genes: fucA [Mefer_0115]

5. D-Fructose-1,6-bisphosphate 1-phosphohydrolase, EC 3.1.3.11
   H2O + D-fructofuranose 1,6-bisphosphate(4-) ⇌ beta-D-fructofuranose 6-phosphate(2-) + phosphate  (intracellular)
   Genes: fbp [Mefer_0560] or pfkC [Mefer_1517]

6. ATP:D-fructose-6-phosphate 1-phosphotransferase, EC 2.7.1.11
   H(+) + D-fructofuranose 1,6-bisphosphate(4-) + ADP ⇌ ATP + beta-D-fructofuranose 6-phosphate(2-)  (intracellular)
   Genes: fbp [Mefer_0560] or pfkC [Mefer_1517]

7. diphosphate:D-fructose-6-phosphate 1-phosphotransferase, EC 2.7.1.90
   H(+) + D-fructofuranose 1,6-bisphosphate(4-) + phosphate ⇌ diphosphate(3-) + beta-D-fructofuranose 6-phosphate(2-)  (intracellular)
   Genes: fbp [Mefer_0560] or pfkC [Mefer_1517]

8. D-mannose-6-phosphate aldose-ketose-isomerase, EC 5.3.1.8
   beta-D-fructofuranose 6-phosphate(2-) ⇌ D-mannopyranose 6-phosphate(2-)  (intracellular)

9. D-mannose 6-phosphate 1,6-phosphomutase, EC 5.4.2.8
   alpha-D-mannose 1-phosphate(2-) ⇌ D-mannopyranose 6-phosphate(2-)  (intracellular)
   Genes: MEFER_RS06045 [Mefer_1188] or MetaCyc_GHUI_1229_MONOMER

10. GTP:alpha-D-mannose-1-phosphate guanylyltransferase, EC 2.7.7.13
   H(+) + GTP + alpha-D-mannose 1-phosphate(2-) ⇌ diphosphate(3-) + GDP-alpha-D-mannose  (intracellular)

Genes: fbp, MEFER_RS03310, MEFER_RS06040, MetaCyc_GHUI_672_MONOMER, MetaCyc_GHUI_1228_MONOMER, tpiA, MetaCyc_GHUI_1575_MONOMER, pfkC, MEFER_RS06045, MetaCyc_GHUI_1229_MONOMER, fucA